Path2Models BMID000000142668: Biosynthesis of ansamycins
Organism: Campylobacter jejuni subsp. jejuni (strain S3)
1 reaction and 1 gene.
The model assigns no subsystems; reactions are grouped by the KEGG pathway of their KEGG reaction, so a group may be only a fragment of its pathway. Arrows are two-way because the pipeline did not curate directions.

reaction | equation | compartment | EC | gene rule | PMID
MNXR60191_i: sedoheptulose-7-phosphate:D-glyceraldehyde-3-phosphate glycolaldehydetransferase | sedoheptulose 7-phosphate(2-) + 1-deoxy-1-imino-D-erythrose 4-phosphate <=> 3-amino-3-deoxy-D-fructose 6-phosphate + D-ribose 5-phosphate | intracellular | 2.2.1.-, 2.2.1.1 | CJS3_1727 | -